One subsystem of 1965639.0 (lanl/friendlyNets), a genome-scale metabolic model of Gemmiger sp. An50: 3 reactions.
The model file names no subsystems; reactions are grouped by the subsystem or pathway that their identifiers have in BiGG, VMH, KEGG or MetaCyc, so a group may be only a fragment of its pathway.

1. RXN-9277, EC 1.14.13.-
   NADPH + O2 + H+ + 3-Octaprenyl-4-hydroxybenzoate -> 3,4-dihydroxy-5-all-trans-octaprenylbenzoate + H2O + NADP  (cytosol)

2. 3-octaprenyl-4,5-dihydroxybenzoate methyltransferase, EC 2.1.1.114
   S-Adenosyl-L-methionine + 3,4-dihydroxy-5-all-trans-octaprenylbenzoate -> S-Adenosyl-homocysteine + H+ + 3-(3,7,11,15,19,23-octamethyltetracosa-2,6,10,14,18,22-hexaenyl) -4-hydroxy-5-methoxy-benzoic acid  (cytosol)

3. RXN-9283, EC 4.1.1.-
   3-(3,7,11,15,19,23-octamethyltetracosa-2,6,10,14,18,22-hexaenyl) -4-hydroxy-5-methoxy-benzoic acid + H+ -> CO2 + 2-Octaprenyl-6-methoxyphenol  (cytosol)

Subsystem: ubiquinol-8 biosynthesis (eukaryotic)